Transport in Homo sapiens (part 87 of 100)
Subsystem of EC_HMR (SysBioChalmers/EnzymeConstrained_humanModels), a genome-scale metabolic model of Homo sapiens. It holds 22879 reactions.
The model file names no subsystems; reactions are grouped by the subsystem or pathway that their identifiers have in BiGG, VMH, KEGG or MetaCyc, so a group may be only a fragment of its pathway.

- 4.59137e-06 prot_Q9ULC5 [peroxisome] + pmet_HMR_2961_REV [endoplasmic reticulum] → (9E)-octadecenoyl-CoA [endoplasmic reticulum] + AMP [endoplasmic reticulum] + PPi [endoplasmic reticulum]. (reversible) (No8), no gene assigned.
- 4.59137e-06 prot_O60488 [peroxisome] + pmet_HMR_2962_REV [endoplasmic reticulum] → (13Z)-octadecenoic acid [endoplasmic reticulum] + ATP [endoplasmic reticulum] + CoA [endoplasmic reticulum]. (reversible) (No1), no gene assigned.
- 4.59137e-06 prot_Q96GR2 [peroxisome] + pmet_HMR_2962_REV [endoplasmic reticulum] → (13Z)-octadecenoic acid [endoplasmic reticulum] + ATP [endoplasmic reticulum] + CoA [endoplasmic reticulum]. (reversible) (No2), no gene assigned.
- 4.59137e-06 prot_O95573 [peroxisome] + pmet_HMR_2962_REV [endoplasmic reticulum] → (13Z)-octadecenoic acid [endoplasmic reticulum] + ATP [endoplasmic reticulum] + CoA [endoplasmic reticulum]. (reversible) (No3), no gene assigned.
- 4.59137e-06 prot_Q5FVE4 [peroxisome] + pmet_HMR_2962_REV [endoplasmic reticulum] → (13Z)-octadecenoic acid [endoplasmic reticulum] + ATP [endoplasmic reticulum] + CoA [endoplasmic reticulum]. (reversible) (No4), no gene assigned.
- 4.59137e-06 prot_O14975 [peroxisome] + pmet_HMR_2962_REV [endoplasmic reticulum] → (13Z)-octadecenoic acid [endoplasmic reticulum] + ATP [endoplasmic reticulum] + CoA [endoplasmic reticulum]. (reversible) (No5), no gene assigned.
- 4.59137e-06 prot_P33121 [peroxisome] + pmet_HMR_2962_REV [endoplasmic reticulum] → (13Z)-octadecenoic acid [endoplasmic reticulum] + ATP [endoplasmic reticulum] + CoA [endoplasmic reticulum]. (reversible) (No6), no gene assigned.
- 4.59137e-06 prot_Q9UKU0 [peroxisome] + pmet_HMR_2962_REV [endoplasmic reticulum] → (13Z)-octadecenoic acid [endoplasmic reticulum] + ATP [endoplasmic reticulum] + CoA [endoplasmic reticulum]. (reversible) (No7), no gene assigned.
- 4.59137e-06 prot_Q9ULC5 [peroxisome] + pmet_HMR_2962_REV [endoplasmic reticulum] → (13Z)-octadecenoic acid [endoplasmic reticulum] + ATP [endoplasmic reticulum] + CoA [endoplasmic reticulum]. (reversible) (No8), no gene assigned.
- 4.59137e-06 prot_O60488 [peroxisome] + pmet_HMR_2963_REV [endoplasmic reticulum] → AMP [endoplasmic reticulum] + cis-vaccenoyl-CoA [endoplasmic reticulum] + PPi [endoplasmic reticulum]. (reversible) (No1), no gene assigned.
- 4.59137e-06 prot_Q96GR2 [peroxisome] + pmet_HMR_2963_REV [endoplasmic reticulum] → AMP [endoplasmic reticulum] + cis-vaccenoyl-CoA [endoplasmic reticulum] + PPi [endoplasmic reticulum]. (reversible) (No2), no gene assigned.
- 4.59137e-06 prot_O95573 [peroxisome] + pmet_HMR_2963_REV [endoplasmic reticulum] → AMP [endoplasmic reticulum] + cis-vaccenoyl-CoA [endoplasmic reticulum] + PPi [endoplasmic reticulum]. (reversible) (No3), no gene assigned.
- 4.59137e-06 prot_Q5FVE4 [peroxisome] + pmet_HMR_2963_REV [endoplasmic reticulum] → AMP [endoplasmic reticulum] + cis-vaccenoyl-CoA [endoplasmic reticulum] + PPi [endoplasmic reticulum]. (reversible) (No4), no gene assigned.
- 4.59137e-06 prot_O14975 [peroxisome] + pmet_HMR_2963_REV [endoplasmic reticulum] → AMP [endoplasmic reticulum] + cis-vaccenoyl-CoA [endoplasmic reticulum] + PPi [endoplasmic reticulum]. (reversible) (No5), no gene assigned.
- 4.59137e-06 prot_P33121 [peroxisome] + pmet_HMR_2963_REV [endoplasmic reticulum] → AMP [endoplasmic reticulum] + cis-vaccenoyl-CoA [endoplasmic reticulum] + PPi [endoplasmic reticulum]. (reversible) (No6), no gene assigned.
- 4.59137e-06 prot_Q9UKU0 [peroxisome] + pmet_HMR_2963_REV [endoplasmic reticulum] → AMP [endoplasmic reticulum] + cis-vaccenoyl-CoA [endoplasmic reticulum] + PPi [endoplasmic reticulum]. (reversible) (No7), no gene assigned.
- 4.59137e-06 prot_Q9ULC5 [peroxisome] + pmet_HMR_2963_REV [endoplasmic reticulum] → AMP [endoplasmic reticulum] + cis-vaccenoyl-CoA [endoplasmic reticulum] + PPi [endoplasmic reticulum]. (reversible) (No8), no gene assigned.
- 4.59137e-06 prot_O60488 [peroxisome] + pmet_HMR_2964_REV [endoplasmic reticulum] → (6Z,9Z)-octadecadienoic acid [endoplasmic reticulum] + ATP [endoplasmic reticulum] + CoA [endoplasmic reticulum]. (reversible) (No1), no gene assigned.
- 4.59137e-06 prot_Q96GR2 [peroxisome] + pmet_HMR_2964_REV [endoplasmic reticulum] → (6Z,9Z)-octadecadienoic acid [endoplasmic reticulum] + ATP [endoplasmic reticulum] + CoA [endoplasmic reticulum]. (reversible) (No2), no gene assigned.
- 4.59137e-06 prot_O95573 [peroxisome] + pmet_HMR_2964_REV [endoplasmic reticulum] → (6Z,9Z)-octadecadienoic acid [endoplasmic reticulum] + ATP [endoplasmic reticulum] + CoA [endoplasmic reticulum]. (reversible) (No3), no gene assigned.
- 4.59137e-06 prot_Q5FVE4 [peroxisome] + pmet_HMR_2964_REV [endoplasmic reticulum] → (6Z,9Z)-octadecadienoic acid [endoplasmic reticulum] + ATP [endoplasmic reticulum] + CoA [endoplasmic reticulum]. (reversible) (No4), no gene assigned.
- 4.59137e-06 prot_O14975 [peroxisome] + pmet_HMR_2964_REV [endoplasmic reticulum] → (6Z,9Z)-octadecadienoic acid [endoplasmic reticulum] + ATP [endoplasmic reticulum] + CoA [endoplasmic reticulum]. (reversible) (No5), no gene assigned.
- 4.59137e-06 prot_P33121 [peroxisome] + pmet_HMR_2964_REV [endoplasmic reticulum] → (6Z,9Z)-octadecadienoic acid [endoplasmic reticulum] + ATP [endoplasmic reticulum] + CoA [endoplasmic reticulum]. (reversible) (No6), no gene assigned.
- 4.59137e-06 prot_Q9UKU0 [peroxisome] + pmet_HMR_2964_REV [endoplasmic reticulum] → (6Z,9Z)-octadecadienoic acid [endoplasmic reticulum] + ATP [endoplasmic reticulum] + CoA [endoplasmic reticulum]. (reversible) (No7), no gene assigned.
- 4.59137e-06 prot_Q9ULC5 [peroxisome] + pmet_HMR_2964_REV [endoplasmic reticulum] → (6Z,9Z)-octadecadienoic acid [endoplasmic reticulum] + ATP [endoplasmic reticulum] + CoA [endoplasmic reticulum]. (reversible) (No8), no gene assigned.
- 4.59137e-06 prot_O60488 [peroxisome] + pmet_HMR_2965_REV [endoplasmic reticulum] → AMP [endoplasmic reticulum] + nonadecanoyl-CoA [endoplasmic reticulum] + PPi [endoplasmic reticulum]. (reversible) (No1), no gene assigned.
- 4.59137e-06 prot_Q96GR2 [peroxisome] + pmet_HMR_2965_REV [endoplasmic reticulum] → AMP [endoplasmic reticulum] + nonadecanoyl-CoA [endoplasmic reticulum] + PPi [endoplasmic reticulum]. (reversible) (No2), no gene assigned.
- 4.59137e-06 prot_O95573 [peroxisome] + pmet_HMR_2965_REV [endoplasmic reticulum] → AMP [endoplasmic reticulum] + nonadecanoyl-CoA [endoplasmic reticulum] + PPi [endoplasmic reticulum]. (reversible) (No3), no gene assigned.
- 4.59137e-06 prot_Q5FVE4 [peroxisome] + pmet_HMR_2965_REV [endoplasmic reticulum] → AMP [endoplasmic reticulum] + nonadecanoyl-CoA [endoplasmic reticulum] + PPi [endoplasmic reticulum]. (reversible) (No4), no gene assigned.
- 4.59137e-06 prot_O14975 [peroxisome] + pmet_HMR_2965_REV [endoplasmic reticulum] → AMP [endoplasmic reticulum] + nonadecanoyl-CoA [endoplasmic reticulum] + PPi [endoplasmic reticulum]. (reversible) (No5), no gene assigned.
- 4.59137e-06 prot_P33121 [peroxisome] + pmet_HMR_2965_REV [endoplasmic reticulum] → AMP [endoplasmic reticulum] + nonadecanoyl-CoA [endoplasmic reticulum] + PPi [endoplasmic reticulum]. (reversible) (No6), no gene assigned.
- 4.59137e-06 prot_Q9UKU0 [peroxisome] + pmet_HMR_2965_REV [endoplasmic reticulum] → AMP [endoplasmic reticulum] + nonadecanoyl-CoA [endoplasmic reticulum] + PPi [endoplasmic reticulum]. (reversible) (No7), no gene assigned.
- 4.59137e-06 prot_Q9ULC5 [peroxisome] + pmet_HMR_2965_REV [endoplasmic reticulum] → AMP [endoplasmic reticulum] + nonadecanoyl-CoA [endoplasmic reticulum] + PPi [endoplasmic reticulum]. (reversible) (No8), no gene assigned.
- 4.59137e-06 prot_O60488 [peroxisome] + pmet_HMR_2966_REV [endoplasmic reticulum] → AMP [endoplasmic reticulum] + eicosanoyl-CoA [endoplasmic reticulum] + PPi [endoplasmic reticulum]. (reversible) (No1), no gene assigned.
- 4.59137e-06 prot_Q96GR2 [peroxisome] + pmet_HMR_2966_REV [endoplasmic reticulum] → AMP [endoplasmic reticulum] + eicosanoyl-CoA [endoplasmic reticulum] + PPi [endoplasmic reticulum]. (reversible) (No2), no gene assigned.
- 4.59137e-06 prot_O95573 [peroxisome] + pmet_HMR_2966_REV [endoplasmic reticulum] → AMP [endoplasmic reticulum] + eicosanoyl-CoA [endoplasmic reticulum] + PPi [endoplasmic reticulum]. (reversible) (No3), no gene assigned.
- 4.59137e-06 prot_Q5FVE4 [peroxisome] + pmet_HMR_2966_REV [endoplasmic reticulum] → AMP [endoplasmic reticulum] + eicosanoyl-CoA [endoplasmic reticulum] + PPi [endoplasmic reticulum]. (reversible) (No4), no gene assigned.
- 4.59137e-06 prot_O14975 [peroxisome] + pmet_HMR_2966_REV [endoplasmic reticulum] → AMP [endoplasmic reticulum] + eicosanoyl-CoA [endoplasmic reticulum] + PPi [endoplasmic reticulum]. (reversible) (No5), no gene assigned.
- 4.59137e-06 prot_P33121 [peroxisome] + pmet_HMR_2966_REV [endoplasmic reticulum] → AMP [endoplasmic reticulum] + eicosanoyl-CoA [endoplasmic reticulum] + PPi [endoplasmic reticulum]. (reversible) (No6), no gene assigned.
- 4.59137e-06 prot_Q9UKU0 [peroxisome] + pmet_HMR_2966_REV [endoplasmic reticulum] → AMP [endoplasmic reticulum] + eicosanoyl-CoA [endoplasmic reticulum] + PPi [endoplasmic reticulum]. (reversible) (No7), no gene assigned.
- 4.59137e-06 prot_Q9ULC5 [peroxisome] + pmet_HMR_2966_REV [endoplasmic reticulum] → AMP [endoplasmic reticulum] + eicosanoyl-CoA [endoplasmic reticulum] + PPi [endoplasmic reticulum]. (reversible) (No8), no gene assigned.
- 4.59137e-06 prot_O60488 [peroxisome] + pmet_HMR_2967_REV [endoplasmic reticulum] → (11Z)-eicosenoyl-CoA [endoplasmic reticulum] + AMP [endoplasmic reticulum] + PPi [endoplasmic reticulum]. (reversible) (No1), no gene assigned.
- 4.59137e-06 prot_Q96GR2 [peroxisome] + pmet_HMR_2967_REV [endoplasmic reticulum] → (11Z)-eicosenoyl-CoA [endoplasmic reticulum] + AMP [endoplasmic reticulum] + PPi [endoplasmic reticulum]. (reversible) (No2), no gene assigned.
- 4.59137e-06 prot_O95573 [peroxisome] + pmet_HMR_2967_REV [endoplasmic reticulum] → (11Z)-eicosenoyl-CoA [endoplasmic reticulum] + AMP [endoplasmic reticulum] + PPi [endoplasmic reticulum]. (reversible) (No3), no gene assigned.
- 4.59137e-06 prot_Q5FVE4 [peroxisome] + pmet_HMR_2967_REV [endoplasmic reticulum] → (11Z)-eicosenoyl-CoA [endoplasmic reticulum] + AMP [endoplasmic reticulum] + PPi [endoplasmic reticulum]. (reversible) (No4), no gene assigned.
- 4.59137e-06 prot_O14975 [peroxisome] + pmet_HMR_2967_REV [endoplasmic reticulum] → (11Z)-eicosenoyl-CoA [endoplasmic reticulum] + AMP [endoplasmic reticulum] + PPi [endoplasmic reticulum]. (reversible) (No5), no gene assigned.
- 4.59137e-06 prot_P33121 [peroxisome] + pmet_HMR_2967_REV [endoplasmic reticulum] → (11Z)-eicosenoyl-CoA [endoplasmic reticulum] + AMP [endoplasmic reticulum] + PPi [endoplasmic reticulum]. (reversible) (No6), no gene assigned.
- 4.59137e-06 prot_Q9UKU0 [peroxisome] + pmet_HMR_2967_REV [endoplasmic reticulum] → (11Z)-eicosenoyl-CoA [endoplasmic reticulum] + AMP [endoplasmic reticulum] + PPi [endoplasmic reticulum]. (reversible) (No7), no gene assigned.
- 4.59137e-06 prot_Q9ULC5 [peroxisome] + pmet_HMR_2967_REV [endoplasmic reticulum] → (11Z)-eicosenoyl-CoA [endoplasmic reticulum] + AMP [endoplasmic reticulum] + PPi [endoplasmic reticulum]. (reversible) (No8), no gene assigned.
- 4.59137e-06 prot_O60488 [peroxisome] + pmet_HMR_2968_REV [endoplasmic reticulum] → (13Z)-eicosenoic acid [endoplasmic reticulum] + ATP [endoplasmic reticulum] + CoA [endoplasmic reticulum]. (reversible) (No1), no gene assigned.
- 4.59137e-06 prot_Q96GR2 [peroxisome] + pmet_HMR_2968_REV [endoplasmic reticulum] → (13Z)-eicosenoic acid [endoplasmic reticulum] + ATP [endoplasmic reticulum] + CoA [endoplasmic reticulum]. (reversible) (No2), no gene assigned.
- 4.59137e-06 prot_O95573 [peroxisome] + pmet_HMR_2968_REV [endoplasmic reticulum] → (13Z)-eicosenoic acid [endoplasmic reticulum] + ATP [endoplasmic reticulum] + CoA [endoplasmic reticulum]. (reversible) (No3), no gene assigned.
- 4.59137e-06 prot_Q5FVE4 [peroxisome] + pmet_HMR_2968_REV [endoplasmic reticulum] → (13Z)-eicosenoic acid [endoplasmic reticulum] + ATP [endoplasmic reticulum] + CoA [endoplasmic reticulum]. (reversible) (No4), no gene assigned.
- 4.59137e-06 prot_O14975 [peroxisome] + pmet_HMR_2968_REV [endoplasmic reticulum] → (13Z)-eicosenoic acid [endoplasmic reticulum] + ATP [endoplasmic reticulum] + CoA [endoplasmic reticulum]. (reversible) (No5), no gene assigned.
- 4.59137e-06 prot_P33121 [peroxisome] + pmet_HMR_2968_REV [endoplasmic reticulum] → (13Z)-eicosenoic acid [endoplasmic reticulum] + ATP [endoplasmic reticulum] + CoA [endoplasmic reticulum]. (reversible) (No6), no gene assigned.
- 4.59137e-06 prot_Q9UKU0 [peroxisome] + pmet_HMR_2968_REV [endoplasmic reticulum] → (13Z)-eicosenoic acid [endoplasmic reticulum] + ATP [endoplasmic reticulum] + CoA [endoplasmic reticulum]. (reversible) (No7), no gene assigned.
- 4.59137e-06 prot_Q9ULC5 [peroxisome] + pmet_HMR_2968_REV [endoplasmic reticulum] → (13Z)-eicosenoic acid [endoplasmic reticulum] + ATP [endoplasmic reticulum] + CoA [endoplasmic reticulum]. (reversible) (No8), no gene assigned.
- 4.59137e-06 prot_O60488 [peroxisome] + pmet_HMR_2969_REV [endoplasmic reticulum] → 9-eicosenoic acid [endoplasmic reticulum] + ATP [endoplasmic reticulum] + CoA [endoplasmic reticulum]. (reversible) (No1), no gene assigned.
- 4.59137e-06 prot_Q96GR2 [peroxisome] + pmet_HMR_2969_REV [endoplasmic reticulum] → 9-eicosenoic acid [endoplasmic reticulum] + ATP [endoplasmic reticulum] + CoA [endoplasmic reticulum]. (reversible) (No2), no gene assigned.
- 4.59137e-06 prot_O95573 [peroxisome] + pmet_HMR_2969_REV [endoplasmic reticulum] → 9-eicosenoic acid [endoplasmic reticulum] + ATP [endoplasmic reticulum] + CoA [endoplasmic reticulum]. (reversible) (No3), no gene assigned.
- 4.59137e-06 prot_Q5FVE4 [peroxisome] + pmet_HMR_2969_REV [endoplasmic reticulum] → 9-eicosenoic acid [endoplasmic reticulum] + ATP [endoplasmic reticulum] + CoA [endoplasmic reticulum]. (reversible) (No4), no gene assigned.
- 4.59137e-06 prot_O14975 [peroxisome] + pmet_HMR_2969_REV [endoplasmic reticulum] → 9-eicosenoic acid [endoplasmic reticulum] + ATP [endoplasmic reticulum] + CoA [endoplasmic reticulum]. (reversible) (No5), no gene assigned.
- 4.59137e-06 prot_P33121 [peroxisome] + pmet_HMR_2969_REV [endoplasmic reticulum] → 9-eicosenoic acid [endoplasmic reticulum] + ATP [endoplasmic reticulum] + CoA [endoplasmic reticulum]. (reversible) (No6), no gene assigned.
- 4.59137e-06 prot_Q9UKU0 [peroxisome] + pmet_HMR_2969_REV [endoplasmic reticulum] → 9-eicosenoic acid [endoplasmic reticulum] + ATP [endoplasmic reticulum] + CoA [endoplasmic reticulum]. (reversible) (No7), no gene assigned.
- 4.59137e-06 prot_Q9ULC5 [peroxisome] + pmet_HMR_2969_REV [endoplasmic reticulum] → 9-eicosenoic acid [endoplasmic reticulum] + ATP [endoplasmic reticulum] + CoA [endoplasmic reticulum]. (reversible) (No8), no gene assigned.
- 4.59137e-06 prot_O60488 [peroxisome] + pmet_HMR_2970_REV [endoplasmic reticulum] → (8Z,11Z)-eicosadienoyl-CoA [endoplasmic reticulum] + AMP [endoplasmic reticulum] + PPi [endoplasmic reticulum]. (reversible) (No1), no gene assigned.
- 4.59137e-06 prot_Q96GR2 [peroxisome] + pmet_HMR_2970_REV [endoplasmic reticulum] → (8Z,11Z)-eicosadienoyl-CoA [endoplasmic reticulum] + AMP [endoplasmic reticulum] + PPi [endoplasmic reticulum]. (reversible) (No2), no gene assigned.
- 4.59137e-06 prot_O95573 [peroxisome] + pmet_HMR_2970_REV [endoplasmic reticulum] → (8Z,11Z)-eicosadienoyl-CoA [endoplasmic reticulum] + AMP [endoplasmic reticulum] + PPi [endoplasmic reticulum]. (reversible) (No3), no gene assigned.
- 4.59137e-06 prot_Q5FVE4 [peroxisome] + pmet_HMR_2970_REV [endoplasmic reticulum] → (8Z,11Z)-eicosadienoyl-CoA [endoplasmic reticulum] + AMP [endoplasmic reticulum] + PPi [endoplasmic reticulum]. (reversible) (No4), no gene assigned.
- 4.59137e-06 prot_O14975 [peroxisome] + pmet_HMR_2970_REV [endoplasmic reticulum] → (8Z,11Z)-eicosadienoyl-CoA [endoplasmic reticulum] + AMP [endoplasmic reticulum] + PPi [endoplasmic reticulum]. (reversible) (No5), no gene assigned.
- 4.59137e-06 prot_P33121 [peroxisome] + pmet_HMR_2970_REV [endoplasmic reticulum] → (8Z,11Z)-eicosadienoyl-CoA [endoplasmic reticulum] + AMP [endoplasmic reticulum] + PPi [endoplasmic reticulum]. (reversible) (No6), no gene assigned.
- 4.59137e-06 prot_Q9UKU0 [peroxisome] + pmet_HMR_2970_REV [endoplasmic reticulum] → (8Z,11Z)-eicosadienoyl-CoA [endoplasmic reticulum] + AMP [endoplasmic reticulum] + PPi [endoplasmic reticulum]. (reversible) (No7), no gene assigned.
- 4.59137e-06 prot_Q9ULC5 [peroxisome] + pmet_HMR_2970_REV [endoplasmic reticulum] → (8Z,11Z)-eicosadienoyl-CoA [endoplasmic reticulum] + AMP [endoplasmic reticulum] + PPi [endoplasmic reticulum]. (reversible) (No8), no gene assigned.
- 4.59137e-06 prot_O60488 [peroxisome] + pmet_HMR_2971_REV [endoplasmic reticulum] → (5Z,8Z,11Z)-eicosatrienoyl-CoA [endoplasmic reticulum] + AMP [endoplasmic reticulum] + PPi [endoplasmic reticulum]. (reversible) (No1), no gene assigned.
- 4.59137e-06 prot_Q96GR2 [peroxisome] + pmet_HMR_2971_REV [endoplasmic reticulum] → (5Z,8Z,11Z)-eicosatrienoyl-CoA [endoplasmic reticulum] + AMP [endoplasmic reticulum] + PPi [endoplasmic reticulum]. (reversible) (No2), no gene assigned.
- 4.59137e-06 prot_O95573 [peroxisome] + pmet_HMR_2971_REV [endoplasmic reticulum] → (5Z,8Z,11Z)-eicosatrienoyl-CoA [endoplasmic reticulum] + AMP [endoplasmic reticulum] + PPi [endoplasmic reticulum]. (reversible) (No3), no gene assigned.
- 4.59137e-06 prot_Q5FVE4 [peroxisome] + pmet_HMR_2971_REV [endoplasmic reticulum] → (5Z,8Z,11Z)-eicosatrienoyl-CoA [endoplasmic reticulum] + AMP [endoplasmic reticulum] + PPi [endoplasmic reticulum]. (reversible) (No4), no gene assigned.
- 4.59137e-06 prot_O14975 [peroxisome] + pmet_HMR_2971_REV [endoplasmic reticulum] → (5Z,8Z,11Z)-eicosatrienoyl-CoA [endoplasmic reticulum] + AMP [endoplasmic reticulum] + PPi [endoplasmic reticulum]. (reversible) (No5), no gene assigned.
- 4.59137e-06 prot_P33121 [peroxisome] + pmet_HMR_2971_REV [endoplasmic reticulum] → (5Z,8Z,11Z)-eicosatrienoyl-CoA [endoplasmic reticulum] + AMP [endoplasmic reticulum] + PPi [endoplasmic reticulum]. (reversible) (No6), no gene assigned.
- 4.59137e-06 prot_Q9UKU0 [peroxisome] + pmet_HMR_2971_REV [endoplasmic reticulum] → (5Z,8Z,11Z)-eicosatrienoyl-CoA [endoplasmic reticulum] + AMP [endoplasmic reticulum] + PPi [endoplasmic reticulum]. (reversible) (No7), no gene assigned.
- 4.59137e-06 prot_Q9ULC5 [peroxisome] + pmet_HMR_2971_REV [endoplasmic reticulum] → (5Z,8Z,11Z)-eicosatrienoyl-CoA [endoplasmic reticulum] + AMP [endoplasmic reticulum] + PPi [endoplasmic reticulum]. (reversible) (No8), no gene assigned.
- 4.59137e-06 prot_O60488 [peroxisome] + pmet_HMR_2972_REV [endoplasmic reticulum] → AMP [endoplasmic reticulum] + heneicosanoyl-CoA [endoplasmic reticulum] + PPi [endoplasmic reticulum]. (reversible) (No1), no gene assigned.
- 4.59137e-06 prot_Q96GR2 [peroxisome] + pmet_HMR_2972_REV [endoplasmic reticulum] → AMP [endoplasmic reticulum] + heneicosanoyl-CoA [endoplasmic reticulum] + PPi [endoplasmic reticulum]. (reversible) (No2), no gene assigned.
- 4.59137e-06 prot_O95573 [peroxisome] + pmet_HMR_2972_REV [endoplasmic reticulum] → AMP [endoplasmic reticulum] + heneicosanoyl-CoA [endoplasmic reticulum] + PPi [endoplasmic reticulum]. (reversible) (No3), no gene assigned.
- 4.59137e-06 prot_Q5FVE4 [peroxisome] + pmet_HMR_2972_REV [endoplasmic reticulum] → AMP [endoplasmic reticulum] + heneicosanoyl-CoA [endoplasmic reticulum] + PPi [endoplasmic reticulum]. (reversible) (No4), no gene assigned.
- 4.59137e-06 prot_O14975 [peroxisome] + pmet_HMR_2972_REV [endoplasmic reticulum] → AMP [endoplasmic reticulum] + heneicosanoyl-CoA [endoplasmic reticulum] + PPi [endoplasmic reticulum]. (reversible) (No5), no gene assigned.
- 4.59137e-06 prot_P33121 [peroxisome] + pmet_HMR_2972_REV [endoplasmic reticulum] → AMP [endoplasmic reticulum] + heneicosanoyl-CoA [endoplasmic reticulum] + PPi [endoplasmic reticulum]. (reversible) (No6), no gene assigned.
- 4.59137e-06 prot_Q9UKU0 [peroxisome] + pmet_HMR_2972_REV [endoplasmic reticulum] → AMP [endoplasmic reticulum] + heneicosanoyl-CoA [endoplasmic reticulum] + PPi [endoplasmic reticulum]. (reversible) (No7), no gene assigned.
- 4.59137e-06 prot_Q9ULC5 [peroxisome] + pmet_HMR_2972_REV [endoplasmic reticulum] → AMP [endoplasmic reticulum] + heneicosanoyl-CoA [endoplasmic reticulum] + PPi [endoplasmic reticulum]. (reversible) (No8), no gene assigned.
- 4.59137e-06 prot_O60488 [peroxisome] + pmet_HMR_2973_REV [endoplasmic reticulum] → AMP [endoplasmic reticulum] + docosanoyl-CoA [endoplasmic reticulum] + PPi [endoplasmic reticulum]. (reversible) (No1), no gene assigned.
- 4.59137e-06 prot_Q96GR2 [peroxisome] + pmet_HMR_2973_REV [endoplasmic reticulum] → AMP [endoplasmic reticulum] + docosanoyl-CoA [endoplasmic reticulum] + PPi [endoplasmic reticulum]. (reversible) (No2), no gene assigned.
- 4.59137e-06 prot_O95573 [peroxisome] + pmet_HMR_2973_REV [endoplasmic reticulum] → AMP [endoplasmic reticulum] + docosanoyl-CoA [endoplasmic reticulum] + PPi [endoplasmic reticulum]. (reversible) (No3), no gene assigned.
- 4.59137e-06 prot_Q5FVE4 [peroxisome] + pmet_HMR_2973_REV [endoplasmic reticulum] → AMP [endoplasmic reticulum] + docosanoyl-CoA [endoplasmic reticulum] + PPi [endoplasmic reticulum]. (reversible) (No4), no gene assigned.
- 4.59137e-06 prot_O14975 [peroxisome] + pmet_HMR_2973_REV [endoplasmic reticulum] → AMP [endoplasmic reticulum] + docosanoyl-CoA [endoplasmic reticulum] + PPi [endoplasmic reticulum]. (reversible) (No5), no gene assigned.
- 4.59137e-06 prot_P33121 [peroxisome] + pmet_HMR_2973_REV [endoplasmic reticulum] → AMP [endoplasmic reticulum] + docosanoyl-CoA [endoplasmic reticulum] + PPi [endoplasmic reticulum]. (reversible) (No6), no gene assigned.
- 4.59137e-06 prot_Q9UKU0 [peroxisome] + pmet_HMR_2973_REV [endoplasmic reticulum] → AMP [endoplasmic reticulum] + docosanoyl-CoA [endoplasmic reticulum] + PPi [endoplasmic reticulum]. (reversible) (No7), no gene assigned.
- 4.59137e-06 prot_Q9ULC5 [peroxisome] + pmet_HMR_2973_REV [endoplasmic reticulum] → AMP [endoplasmic reticulum] + docosanoyl-CoA [endoplasmic reticulum] + PPi [endoplasmic reticulum]. (reversible) (No8), no gene assigned.
- 4.59137e-06 prot_O60488 [peroxisome] + pmet_HMR_2974_REV [endoplasmic reticulum] → (13Z)-docosenoyl-CoA [endoplasmic reticulum] + AMP [endoplasmic reticulum] + PPi [endoplasmic reticulum]. (reversible) (No1), no gene assigned.
- 4.59137e-06 prot_Q96GR2 [peroxisome] + pmet_HMR_2974_REV [endoplasmic reticulum] → (13Z)-docosenoyl-CoA [endoplasmic reticulum] + AMP [endoplasmic reticulum] + PPi [endoplasmic reticulum]. (reversible) (No2), no gene assigned.
- 4.59137e-06 prot_O95573 [peroxisome] + pmet_HMR_2974_REV [endoplasmic reticulum] → (13Z)-docosenoyl-CoA [endoplasmic reticulum] + AMP [endoplasmic reticulum] + PPi [endoplasmic reticulum]. (reversible) (No3), no gene assigned.
- 4.59137e-06 prot_Q5FVE4 [peroxisome] + pmet_HMR_2974_REV [endoplasmic reticulum] → (13Z)-docosenoyl-CoA [endoplasmic reticulum] + AMP [endoplasmic reticulum] + PPi [endoplasmic reticulum]. (reversible) (No4), no gene assigned.
- 4.59137e-06 prot_O14975 [peroxisome] + pmet_HMR_2974_REV [endoplasmic reticulum] → (13Z)-docosenoyl-CoA [endoplasmic reticulum] + AMP [endoplasmic reticulum] + PPi [endoplasmic reticulum]. (reversible) (No5), no gene assigned.
- 4.59137e-06 prot_P33121 [peroxisome] + pmet_HMR_2974_REV [endoplasmic reticulum] → (13Z)-docosenoyl-CoA [endoplasmic reticulum] + AMP [endoplasmic reticulum] + PPi [endoplasmic reticulum]. (reversible) (No6), no gene assigned.
- 4.59137e-06 prot_Q9UKU0 [peroxisome] + pmet_HMR_2974_REV [endoplasmic reticulum] → (13Z)-docosenoyl-CoA [endoplasmic reticulum] + AMP [endoplasmic reticulum] + PPi [endoplasmic reticulum]. (reversible) (No7), no gene assigned.
- 4.59137e-06 prot_Q9ULC5 [peroxisome] + pmet_HMR_2974_REV [endoplasmic reticulum] → (13Z)-docosenoyl-CoA [endoplasmic reticulum] + AMP [endoplasmic reticulum] + PPi [endoplasmic reticulum]. (reversible) (No8), no gene assigned.
- 4.59137e-06 prot_O60488 [peroxisome] + pmet_HMR_2975_REV [endoplasmic reticulum] → (11Z)-docosenoyl-CoA [endoplasmic reticulum] + AMP [endoplasmic reticulum] + PPi [endoplasmic reticulum]. (reversible) (No1), no gene assigned.
- 4.59137e-06 prot_Q96GR2 [peroxisome] + pmet_HMR_2975_REV [endoplasmic reticulum] → (11Z)-docosenoyl-CoA [endoplasmic reticulum] + AMP [endoplasmic reticulum] + PPi [endoplasmic reticulum]. (reversible) (No2), no gene assigned.
- 4.59137e-06 prot_O95573 [peroxisome] + pmet_HMR_2975_REV [endoplasmic reticulum] → (11Z)-docosenoyl-CoA [endoplasmic reticulum] + AMP [endoplasmic reticulum] + PPi [endoplasmic reticulum]. (reversible) (No3), no gene assigned.
- 4.59137e-06 prot_Q5FVE4 [peroxisome] + pmet_HMR_2975_REV [endoplasmic reticulum] → (11Z)-docosenoyl-CoA [endoplasmic reticulum] + AMP [endoplasmic reticulum] + PPi [endoplasmic reticulum]. (reversible) (No4), no gene assigned.
- 4.59137e-06 prot_O14975 [peroxisome] + pmet_HMR_2975_REV [endoplasmic reticulum] → (11Z)-docosenoyl-CoA [endoplasmic reticulum] + AMP [endoplasmic reticulum] + PPi [endoplasmic reticulum]. (reversible) (No5), no gene assigned.
- 4.59137e-06 prot_P33121 [peroxisome] + pmet_HMR_2975_REV [endoplasmic reticulum] → (11Z)-docosenoyl-CoA [endoplasmic reticulum] + AMP [endoplasmic reticulum] + PPi [endoplasmic reticulum]. (reversible) (No6), no gene assigned.
- 4.59137e-06 prot_Q9UKU0 [peroxisome] + pmet_HMR_2975_REV [endoplasmic reticulum] → (11Z)-docosenoyl-CoA [endoplasmic reticulum] + AMP [endoplasmic reticulum] + PPi [endoplasmic reticulum]. (reversible) (No7), no gene assigned.
- 4.59137e-06 prot_Q9ULC5 [peroxisome] + pmet_HMR_2975_REV [endoplasmic reticulum] → (11Z)-docosenoyl-CoA [endoplasmic reticulum] + AMP [endoplasmic reticulum] + PPi [endoplasmic reticulum]. (reversible) (No8), no gene assigned.
- 4.59137e-06 prot_O60488 [peroxisome] + pmet_HMR_2976_REV [endoplasmic reticulum] → AMP [endoplasmic reticulum] + PPi [endoplasmic reticulum] + tricosanoyl-CoA [endoplasmic reticulum]. (reversible) (No1), no gene assigned.
- 4.59137e-06 prot_Q96GR2 [peroxisome] + pmet_HMR_2976_REV [endoplasmic reticulum] → AMP [endoplasmic reticulum] + PPi [endoplasmic reticulum] + tricosanoyl-CoA [endoplasmic reticulum]. (reversible) (No2), no gene assigned.
- 4.59137e-06 prot_O95573 [peroxisome] + pmet_HMR_2976_REV [endoplasmic reticulum] → AMP [endoplasmic reticulum] + PPi [endoplasmic reticulum] + tricosanoyl-CoA [endoplasmic reticulum]. (reversible) (No3), no gene assigned.
- 4.59137e-06 prot_Q5FVE4 [peroxisome] + pmet_HMR_2976_REV [endoplasmic reticulum] → AMP [endoplasmic reticulum] + PPi [endoplasmic reticulum] + tricosanoyl-CoA [endoplasmic reticulum]. (reversible) (No4), no gene assigned.
- 4.59137e-06 prot_O14975 [peroxisome] + pmet_HMR_2976_REV [endoplasmic reticulum] → AMP [endoplasmic reticulum] + PPi [endoplasmic reticulum] + tricosanoyl-CoA [endoplasmic reticulum]. (reversible) (No5), no gene assigned.
- 4.59137e-06 prot_P33121 [peroxisome] + pmet_HMR_2976_REV [endoplasmic reticulum] → AMP [endoplasmic reticulum] + PPi [endoplasmic reticulum] + tricosanoyl-CoA [endoplasmic reticulum]. (reversible) (No6), no gene assigned.
- 4.59137e-06 prot_Q9UKU0 [peroxisome] + pmet_HMR_2976_REV [endoplasmic reticulum] → AMP [endoplasmic reticulum] + PPi [endoplasmic reticulum] + tricosanoyl-CoA [endoplasmic reticulum]. (reversible) (No7), no gene assigned.
- 4.59137e-06 prot_Q9ULC5 [peroxisome] + pmet_HMR_2976_REV [endoplasmic reticulum] → AMP [endoplasmic reticulum] + PPi [endoplasmic reticulum] + tricosanoyl-CoA [endoplasmic reticulum]. (reversible) (No8), no gene assigned.
- 4.59137e-06 prot_O60488 [peroxisome] + pmet_HMR_2977_REV [endoplasmic reticulum] → AMP [endoplasmic reticulum] + PPi [endoplasmic reticulum] + tetracosanoyl-CoA [endoplasmic reticulum]. (reversible) (No1), no gene assigned.
- 4.59137e-06 prot_Q96GR2 [peroxisome] + pmet_HMR_2977_REV [endoplasmic reticulum] → AMP [endoplasmic reticulum] + PPi [endoplasmic reticulum] + tetracosanoyl-CoA [endoplasmic reticulum]. (reversible) (No2), no gene assigned.
- 4.59137e-06 prot_O95573 [peroxisome] + pmet_HMR_2977_REV [endoplasmic reticulum] → AMP [endoplasmic reticulum] + PPi [endoplasmic reticulum] + tetracosanoyl-CoA [endoplasmic reticulum]. (reversible) (No3), no gene assigned.
- 4.59137e-06 prot_Q5FVE4 [peroxisome] + pmet_HMR_2977_REV [endoplasmic reticulum] → AMP [endoplasmic reticulum] + PPi [endoplasmic reticulum] + tetracosanoyl-CoA [endoplasmic reticulum]. (reversible) (No4), no gene assigned.
- 4.59137e-06 prot_O14975 [peroxisome] + pmet_HMR_2977_REV [endoplasmic reticulum] → AMP [endoplasmic reticulum] + PPi [endoplasmic reticulum] + tetracosanoyl-CoA [endoplasmic reticulum]. (reversible) (No5), no gene assigned.
- 4.59137e-06 prot_P33121 [peroxisome] + pmet_HMR_2977_REV [endoplasmic reticulum] → AMP [endoplasmic reticulum] + PPi [endoplasmic reticulum] + tetracosanoyl-CoA [endoplasmic reticulum]. (reversible) (No6), no gene assigned.
- 4.59137e-06 prot_Q9UKU0 [peroxisome] + pmet_HMR_2977_REV [endoplasmic reticulum] → AMP [endoplasmic reticulum] + PPi [endoplasmic reticulum] + tetracosanoyl-CoA [endoplasmic reticulum]. (reversible) (No7), no gene assigned.
- 4.59137e-06 prot_Q9ULC5 [peroxisome] + pmet_HMR_2977_REV [endoplasmic reticulum] → AMP [endoplasmic reticulum] + PPi [endoplasmic reticulum] + tetracosanoyl-CoA [endoplasmic reticulum]. (reversible) (No8), no gene assigned.
- 4.59137e-06 prot_O60488 [peroxisome] + pmet_HMR_2978_REV [endoplasmic reticulum] → (15Z)-tetracosenoyl-CoA [endoplasmic reticulum] + AMP [endoplasmic reticulum] + PPi [endoplasmic reticulum]. (reversible) (No1), no gene assigned.
- 4.59137e-06 prot_Q96GR2 [peroxisome] + pmet_HMR_2978_REV [endoplasmic reticulum] → (15Z)-tetracosenoyl-CoA [endoplasmic reticulum] + AMP [endoplasmic reticulum] + PPi [endoplasmic reticulum]. (reversible) (No2), no gene assigned.
- 4.59137e-06 prot_O95573 [peroxisome] + pmet_HMR_2978_REV [endoplasmic reticulum] → (15Z)-tetracosenoyl-CoA [endoplasmic reticulum] + AMP [endoplasmic reticulum] + PPi [endoplasmic reticulum]. (reversible) (No3), no gene assigned.
- 4.59137e-06 prot_Q5FVE4 [peroxisome] + pmet_HMR_2978_REV [endoplasmic reticulum] → (15Z)-tetracosenoyl-CoA [endoplasmic reticulum] + AMP [endoplasmic reticulum] + PPi [endoplasmic reticulum]. (reversible) (No4), no gene assigned.
- 4.59137e-06 prot_O14975 [peroxisome] + pmet_HMR_2978_REV [endoplasmic reticulum] → (15Z)-tetracosenoyl-CoA [endoplasmic reticulum] + AMP [endoplasmic reticulum] + PPi [endoplasmic reticulum]. (reversible) (No5), no gene assigned.
- 4.59137e-06 prot_P33121 [peroxisome] + pmet_HMR_2978_REV [endoplasmic reticulum] → (15Z)-tetracosenoyl-CoA [endoplasmic reticulum] + AMP [endoplasmic reticulum] + PPi [endoplasmic reticulum]. (reversible) (No6), no gene assigned.
- 4.59137e-06 prot_Q9UKU0 [peroxisome] + pmet_HMR_2978_REV [endoplasmic reticulum] → (15Z)-tetracosenoyl-CoA [endoplasmic reticulum] + AMP [endoplasmic reticulum] + PPi [endoplasmic reticulum]. (reversible) (No7), no gene assigned.
- 4.59137e-06 prot_Q9ULC5 [peroxisome] + pmet_HMR_2978_REV [endoplasmic reticulum] → (15Z)-tetracosenoyl-CoA [endoplasmic reticulum] + AMP [endoplasmic reticulum] + PPi [endoplasmic reticulum]. (reversible) (No8), no gene assigned.
- 4.59137e-06 prot_O60488 [peroxisome] + pmet_HMR_2979_REV [endoplasmic reticulum] → AMP [endoplasmic reticulum] + hexacosanoyl-CoA [endoplasmic reticulum] + PPi [endoplasmic reticulum]. (reversible) (No1), no gene assigned.
- 4.59137e-06 prot_Q96GR2 [peroxisome] + pmet_HMR_2979_REV [endoplasmic reticulum] → AMP [endoplasmic reticulum] + hexacosanoyl-CoA [endoplasmic reticulum] + PPi [endoplasmic reticulum]. (reversible) (No2), no gene assigned.
- 4.59137e-06 prot_O95573 [peroxisome] + pmet_HMR_2979_REV [endoplasmic reticulum] → AMP [endoplasmic reticulum] + hexacosanoyl-CoA [endoplasmic reticulum] + PPi [endoplasmic reticulum]. (reversible) (No3), no gene assigned.
- 4.59137e-06 prot_Q5FVE4 [peroxisome] + pmet_HMR_2979_REV [endoplasmic reticulum] → AMP [endoplasmic reticulum] + hexacosanoyl-CoA [endoplasmic reticulum] + PPi [endoplasmic reticulum]. (reversible) (No4), no gene assigned.
- 4.59137e-06 prot_O14975 [peroxisome] + pmet_HMR_2979_REV [endoplasmic reticulum] → AMP [endoplasmic reticulum] + hexacosanoyl-CoA [endoplasmic reticulum] + PPi [endoplasmic reticulum]. (reversible) (No5), no gene assigned.
- 4.59137e-06 prot_P33121 [peroxisome] + pmet_HMR_2979_REV [endoplasmic reticulum] → AMP [endoplasmic reticulum] + hexacosanoyl-CoA [endoplasmic reticulum] + PPi [endoplasmic reticulum]. (reversible) (No6), no gene assigned.
- 4.59137e-06 prot_Q9UKU0 [peroxisome] + pmet_HMR_2979_REV [endoplasmic reticulum] → AMP [endoplasmic reticulum] + hexacosanoyl-CoA [endoplasmic reticulum] + PPi [endoplasmic reticulum]. (reversible) (No7), no gene assigned.
- 4.59137e-06 prot_Q9ULC5 [peroxisome] + pmet_HMR_2979_REV [endoplasmic reticulum] → AMP [endoplasmic reticulum] + hexacosanoyl-CoA [endoplasmic reticulum] + PPi [endoplasmic reticulum]. (reversible) (No8), no gene assigned.
- 4.59137e-06 prot_O60488 [peroxisome] + pmet_HMR_2980_REV [endoplasmic reticulum] → AMP [endoplasmic reticulum] + hexacosenoyl-CoA [endoplasmic reticulum] + PPi [endoplasmic reticulum]. (reversible) (No1), no gene assigned.
- 4.59137e-06 prot_Q96GR2 [peroxisome] + pmet_HMR_2980_REV [endoplasmic reticulum] → AMP [endoplasmic reticulum] + hexacosenoyl-CoA [endoplasmic reticulum] + PPi [endoplasmic reticulum]. (reversible) (No2), no gene assigned.
- 4.59137e-06 prot_O95573 [peroxisome] + pmet_HMR_2980_REV [endoplasmic reticulum] → AMP [endoplasmic reticulum] + hexacosenoyl-CoA [endoplasmic reticulum] + PPi [endoplasmic reticulum]. (reversible) (No3), no gene assigned.
- 4.59137e-06 prot_Q5FVE4 [peroxisome] + pmet_HMR_2980_REV [endoplasmic reticulum] → AMP [endoplasmic reticulum] + hexacosenoyl-CoA [endoplasmic reticulum] + PPi [endoplasmic reticulum]. (reversible) (No4), no gene assigned.
- 4.59137e-06 prot_O14975 [peroxisome] + pmet_HMR_2980_REV [endoplasmic reticulum] → AMP [endoplasmic reticulum] + hexacosenoyl-CoA [endoplasmic reticulum] + PPi [endoplasmic reticulum]. (reversible) (No5), no gene assigned.
- 4.59137e-06 prot_P33121 [peroxisome] + pmet_HMR_2980_REV [endoplasmic reticulum] → AMP [endoplasmic reticulum] + hexacosenoyl-CoA [endoplasmic reticulum] + PPi [endoplasmic reticulum]. (reversible) (No6), no gene assigned.
- 4.59137e-06 prot_Q9UKU0 [peroxisome] + pmet_HMR_2980_REV [endoplasmic reticulum] → AMP [endoplasmic reticulum] + hexacosenoyl-CoA [endoplasmic reticulum] + PPi [endoplasmic reticulum]. (reversible) (No7), no gene assigned.
- 4.59137e-06 prot_Q9ULC5 [peroxisome] + pmet_HMR_2980_REV [endoplasmic reticulum] → AMP [endoplasmic reticulum] + hexacosenoyl-CoA [endoplasmic reticulum] + PPi [endoplasmic reticulum]. (reversible) (No8), no gene assigned.
- 4.59137e-06 prot_O60488 [peroxisome] + pmet_HMR_2981_REV [endoplasmic reticulum] → AMP [endoplasmic reticulum] + linolenoyl-CoA [endoplasmic reticulum] + PPi [endoplasmic reticulum]. (reversible) (No1), no gene assigned.
- 4.59137e-06 prot_Q96GR2 [peroxisome] + pmet_HMR_2981_REV [endoplasmic reticulum] → AMP [endoplasmic reticulum] + linolenoyl-CoA [endoplasmic reticulum] + PPi [endoplasmic reticulum]. (reversible) (No2), no gene assigned.
- 4.59137e-06 prot_O95573 [peroxisome] + pmet_HMR_2981_REV [endoplasmic reticulum] → AMP [endoplasmic reticulum] + linolenoyl-CoA [endoplasmic reticulum] + PPi [endoplasmic reticulum]. (reversible) (No3), no gene assigned.
- 4.59137e-06 prot_Q5FVE4 [peroxisome] + pmet_HMR_2981_REV [endoplasmic reticulum] → AMP [endoplasmic reticulum] + linolenoyl-CoA [endoplasmic reticulum] + PPi [endoplasmic reticulum]. (reversible) (No4), no gene assigned.
- 4.59137e-06 prot_O14975 [peroxisome] + pmet_HMR_2981_REV [endoplasmic reticulum] → AMP [endoplasmic reticulum] + linolenoyl-CoA [endoplasmic reticulum] + PPi [endoplasmic reticulum]. (reversible) (No5), no gene assigned.
- 4.59137e-06 prot_P33121 [peroxisome] + pmet_HMR_2981_REV [endoplasmic reticulum] → AMP [endoplasmic reticulum] + linolenoyl-CoA [endoplasmic reticulum] + PPi [endoplasmic reticulum]. (reversible) (No6), no gene assigned.
- 4.59137e-06 prot_Q9UKU0 [peroxisome] + pmet_HMR_2981_REV [endoplasmic reticulum] → AMP [endoplasmic reticulum] + linolenoyl-CoA [endoplasmic reticulum] + PPi [endoplasmic reticulum]. (reversible) (No7), no gene assigned.
- 4.59137e-06 prot_Q9ULC5 [peroxisome] + pmet_HMR_2981_REV [endoplasmic reticulum] → AMP [endoplasmic reticulum] + linolenoyl-CoA [endoplasmic reticulum] + PPi [endoplasmic reticulum]. (reversible) (No8), no gene assigned.
- 4.59137e-06 prot_O60488 [peroxisome] + pmet_HMR_2982_REV [endoplasmic reticulum] → (6Z,9Z,12Z,15Z)-octadecatetraenoyl-CoA [endoplasmic reticulum] + AMP [endoplasmic reticulum] + PPi [endoplasmic reticulum]. (reversible) (No1), no gene assigned.
- 4.59137e-06 prot_Q96GR2 [peroxisome] + pmet_HMR_2982_REV [endoplasmic reticulum] → (6Z,9Z,12Z,15Z)-octadecatetraenoyl-CoA [endoplasmic reticulum] + AMP [endoplasmic reticulum] + PPi [endoplasmic reticulum]. (reversible) (No2), no gene assigned.
- 4.59137e-06 prot_O95573 [peroxisome] + pmet_HMR_2982_REV [endoplasmic reticulum] → (6Z,9Z,12Z,15Z)-octadecatetraenoyl-CoA [endoplasmic reticulum] + AMP [endoplasmic reticulum] + PPi [endoplasmic reticulum]. (reversible) (No3), no gene assigned.
- 4.59137e-06 prot_Q5FVE4 [peroxisome] + pmet_HMR_2982_REV [endoplasmic reticulum] → (6Z,9Z,12Z,15Z)-octadecatetraenoyl-CoA [endoplasmic reticulum] + AMP [endoplasmic reticulum] + PPi [endoplasmic reticulum]. (reversible) (No4), no gene assigned.
- 4.59137e-06 prot_O14975 [peroxisome] + pmet_HMR_2982_REV [endoplasmic reticulum] → (6Z,9Z,12Z,15Z)-octadecatetraenoyl-CoA [endoplasmic reticulum] + AMP [endoplasmic reticulum] + PPi [endoplasmic reticulum]. (reversible) (No5), no gene assigned.